One subsystem of iATCC19606 (hzauzqy/Exogenous-Nutrients), a genome-scale metabolic model of an organism or community that the file does not name: 13 reactions and 11 genes.

1. Pyruvate:pyruvate acetaldehydetransferase (decarboxylating), EC 2.2.1.6
   2 Pyruvate -> 2-Acetolactate + CO2  (cytoplasm)
   Genes: COBRAProtein4 [PROKKA_00595] and (COBRAProtein3 [PROKKA_00220] or COBRAProtein5 [PROKKA_00596])

2. L-Aspartate 1-carboxy-lyase (beta-alanine-forming), EC 4.1.1.11, 4.1.1.15
   L-Aspartate -> beta-Alanine + CO2  (cytoplasm)
   Genes: COBRAProtein146 [PROKKA_00369]

3. (R)-Pantoate:beta-alanine ligase (AMP-forming), EC 6.3.2.1
   beta-Alanine + ATP + (R)-Pantoate -> Pantothenate + AMP + Diphosphate  (cytoplasm)
   Genes: COBRAProtein453 [PROKKA_00556]

4. ATP:pantothenate 4'-phosphotransferase, EC 2.7.1.33
   ATP + Pantothenate -> D-4'-Phosphopantothenate + ADP  (cytoplasm)
   Genes: COBRAProtein490 [PROKKA_00401]

5. (R)-4'-Phosphopantothenate:L-cysteine ligase, EC 6.3.2.5
   CTP + D-4'-Phosphopantothenate + L-Cysteine -> CMP + (R)-4'-Phosphopantothenoyl-L-cysteine + Diphosphate  (cytoplasm)
   Genes: COBRAProtein533 [PROKKA_01772]

6. N-[(R)-4'-Phosphopantothenoyl]-L-cysteine carboxy-lyase, EC 4.1.1.36
   (R)-4'-Phosphopantothenoyl-L-cysteine -> Pantetheine 4'-phosphate + CO2  (cytoplasm)
   Genes: COBRAProtein533 [PROKKA_01772]

7. ATP:pantetheine-4'-phosphate adenylyltransferase, EC 2.7.7.3
   ATP + Pantetheine 4'-phosphate -> Dephospho-CoA + Diphosphate  (cytoplasm)
   Genes: COBRAProtein513 [PROKKA_00074]

8. ATP:dephospho-CoA 3'-phosphotransferase, EC 2.7.1.24
   ATP + Dephospho-CoA -> ADP + CoA  (cytoplasm)
   Genes: COBRAProtein27 [PROKKA_00800]

9. L-Valine:2-oxoglutarate aminotransferase, EC 2.6.1.6, 2.6.1.42
   3-Methyl-2-oxobutanoic acid + L-Glutamate <-> 2-Oxoglutarate + L-Valine  (cytoplasm)
   Genes: COBRAProtein268 [PROKKA_01760]

10. 5,10-Methylenetetrahydrofolate:3-methyl-2-oxobutanoate hydroxymethyltransferase, EC 2.1.2.11
   3-Methyl-2-oxobutanoic acid + 5,10-Methylenetetrahydrofolate -> 2-Dehydropantoate + Tetrahydrofolate  (cytoplasm)
   Genes: COBRAProtein288 [PROKKA_00557]

11. (R)-Pantoate:NADP+ 2-oxidoreductase, EC 1.1.1.169
   2-Dehydropantoate + NADPH + H+ -> NADP+ + (R)-Pantoate  (cytoplasm)

12. ATP:pantothenate 4'-phosphotransferase, EC 2.7.1.33, 2.7.1.34
   Pantetheine + ATP -> Pantetheine 4'-phosphate + ADP  (cytoplasm)
   Genes: COBRAProtein490 [PROKKA_00401]

13. ATP:pantothenate 4'-phosphotransferase, EC 2.7.1.33
   ATP + N-((R)-Pantothenoyl)-L-cysteine -> (R)-4'-Phosphopantothenoyl-L-cysteine + ADP  (cytoplasm)
   Genes: COBRAProtein490 [PROKKA_00401]

Genes: COBRAProtein4, COBRAProtein3, COBRAProtein5, COBRAProtein27, COBRAProtein146, COBRAProtein268, COBRAProtein288, COBRAProtein453, COBRAProtein490, COBRAProtein513, COBRAProtein533

Subsystem: Pantothenate and CoA biosynthesis